AGORA2 Escherichia coli str clone D i14: Pentose and glucuronate interconversions
Organism: Escherichia coli str clone D i14
16 reactions and 19 genes.

1. arabinose-5-phosphate isomerase, EC 5.3.1.13
   D-ribulose 5-phosphate(2-) ⇌ D-Arabinose 5-phosphate  (cytosol)
   Genes: I14_RS17970 or I14_RS16635 or I14_RS15475
   MetaNetX MNXR300

2. altronate hydrolase, EC 4.2.1.7
   D-Altronate → 2-Dehydro-3-deoxy-D-gluconate + H2O  (cytosol)
   Genes: I14_RS17485
   MetaNetX MNXR686

3. 2-dehydro-3-deoxygluconokinase, EC 2.7.1.178, 2.7.1.45
   2-Dehydro-3-deoxy-D-gluconate + ATP → 2-Dehydro-3-deoxy-D-gluconate 6-phosphate + ADP + H+  (cytosol)
   Genes: I14_RS19730

4. L-arabinose isomerase, EC 5.3.1.4
   L-arabinose ⇌ L-Ribulose  (cytosol)
   Genes: I14_RS00335
   MetaNetX MNXR5440

5. glucuronate isomerase (D-glucuronate), EC 5.3.1.12
   D-glucuronate ⇌ D-Fructuronate  (cytosol)
   Genes: I14_RS17490
   MetaNetX MNXR2849

6. Mannonate oxidoreductase, EC 1.1.1.57
   D-Mannonate + NAD+ ⇌ D-Fructuronate + H+ + NADH  (cytosol)
   Genes: I14_RS08925 or I14_RS17025 or I14_RS24340
   MetaNetX MNXR3421

7. glucuronate isomerase (D-galacturonate), EC 5.3.1.12
   D-Galacturonate ⇌ D-Tagaturonate  (cytosol)
   Genes: I14_RS17490
   MetaNetX MNXR84894

8. tagaturonate reductase, EC 1.1.1.58
   D-Altronate + NAD+ ⇌ H+ + NADH + D-Tagaturonate  (cytosol)
   Genes: I14_RS08790
   MetaNetX MNXR4977

9. 3-keto-L-gulonate 6-phosphate decarboxylase, EC 4.1.1.85
   3-keto-L-gulonate-6-phosphate + H+ → CO2 + L-Xylulose 5-phosphate  (cytosol)
   Genes: I14_RS23595
   MetaNetX MNXR3177

10. L-ribulose-5-phosphate 3-epimerase, EC 5.1.3.22, 5.-.-.-
   L-Ribulose 5-phosphate ⇌ L-Xylulose 5-phosphate  (cytosol)
   Genes: 885275.3.3671_38.peg or 885275.3.4582_37.peg
   MetaNetX MNXR5347

11. D-mannonate hydrolyase, EC 4.2.1.8
   D-Mannonate → 2-Dehydro-3-deoxy-D-gluconate + H2O  (cytosol)
   Genes: I14_RS24335
   MetaNetX MNXR3617

12. L-ribulose-phosphate 4-epimerase, EC 5.1.3.4
   L-Ribulose 5-phosphate ⇌ D-xylulose 5-phosphate(2-)  (cytosol)
   Genes: I14_RS00330
   MetaNetX MNXR4588

13. Rhamnulokinase, EC 2.7.1.5
   ATP + L-xylulose ⇌ ADP + H+ + L-Xylulose 1-phosphate  (cytosol)
   Genes: I14_RS21890
   MetaNetX MNXR73818

14. xylose isomerase, EC 5.3.1.5
   aldehydo-D-xylose ⇌ D-xylulose  (cytosol)
   Genes: I14_RS19950
   MetaNetX MNXR93714

15. 3-Dehydro-L-gulonate:NAD+ 2-oxidoreductase, EC 1.1.1.130
   3-dehydro-L-gulonate + NADP+ ⇌ (4R,5S)-4,5,6-trihydroxy-2,3-dioxohexanoate + H+ + NADPH  (cytosol)
   Genes: I14_RS20005
   MetaNetX MNXR5409

16. 2,3 dioxo-L-gulonate reductase, EC 1.1.1.-
   (4R,5S)-4,5,6-trihydroxy-2,3-dioxohexanoate + H+ + NADH → 3-dehydro-L-gulonate + NAD+  (cytosol)
   Genes: I14_RS20005
   MetaNetX MNXR1722